Cardiolipin Biosynthesis CL(18:4(6Z,9Z,12Z,15Z)/22:5(4Z,7Z,10Z,13Z,16Z)/20:3(11Z,14Z,17Z)/18:1(9Z)) (SMP0253457)

Organism: Homo sapiens
Category: Metabolite Pathway / Metabolic

Reactions among these elements
1. Dihydroxyacetone phosphate + NADH => Glycerol 3-phosphate + NAD; enzyme: Glycerol-3-phosphate dehydrogenase [NAD(+)], cytoplasmic (GPD1)
2. Stearidonoyl-CoA + Glycerol 3-phosphate => Coenzyme A + LysoPA(18:4(6Z,9Z,12Z,15Z)/0:0); enzyme: Glycerol-3-phosphate acyltransferase (GPAM)
3. LysoPA(18:4(6Z,9Z,12Z,15Z)/0:0) + Osbondoyl-CoA => Coenzyme A + PA(18:4(6Z,9Z,12Z,15Z)/22:5(4Z,7Z,10Z,13Z,16Z)); enzyme: 1-Acyl-sn-glycerol-3-phosphate acyltransferase epsilon

Proteins
Glycerol-3-phosphate dehydrogenase [NAD(+)], cytoplasmic (GPD1, P21695); 1-Acyl-sn-glycerol-3-phosphate acyltransferase epsilon (AGPAT5, Q9NUQ2); Phosphatidate cytidylyltransferase 2 (CDS2, O95674); CDP-diacylglycerol--glycerol-3-phosphate 3-phosphatidyltransferase, mitochondrial (PGS1, Q32NB8); Phosphatidylglycerophosphatase and protein-tyrosine phosphatase 1 (PTPMT1, Q8WUK0); Cardiolipin synthase (CRLS1, Q9UJA2); Glycerol-3-phosphate acyltransferase

Genes in the diagram
GPAM

Metabolites
Coenzyme A; Cytidine monophosphate; Cytidine triphosphate; Dihydroxyacetone phosphate; Glycerol 3-phosphate; Hydrogen Ion; LysoPA(18:4(6Z,9Z,12Z,15Z)/0:0); NAD; NADH; Osbondoyl-CoA; PA(18:4(6Z,9Z,12Z,15Z)/22:5(4Z,7Z,10Z,13Z,16Z)); PG(16:0/16:0); Phosphate; Pyrophosphate; Stearidonoyl-CoA; Water

Summary
Cardiolipin (CL) is an important component of the inner mitochondrial membrane where it constitutes about 20% of the total lipid composition. It is essential for the optimal function of numerous enzymes that are involved in mitochondrial energy metabolism (Wikipedia). Cardiolipin biosynthesis occurs mainly in the mitochondria, but there also exists an alternative synthesis route for CDP-diacylglycerol that takes place in the endoplasmic reticulum. This second route may supplement this pathway. All membrane-localized enzymes are coloured dark green in the image. First, dihydroxyacetone phosphate (or glycerone phosphate) from glycolysis is used by the cytosolic enzyme glycerol-3-phosphate dehydrogenase [NAD(+)] to synthesize sn-glycerol 3-phosphate. Second, the mitochondrial outer membrane enzyme glycerol-3-phosphate acyltransferase esterifies an acyl-group to the sn-1 position of sn-glycerol 3-phosphate to form 1-acyl-sn-glycerol 3-phosphate (lysophosphatidic acid or LPA). Third, the enzyme 1-acyl-sn-glycerol-3-phosphate acyltransferase converts LPA into phosphatidic acid (PA or 1,2-diacyl-sn-glycerol 3-phosphate) by esterifying an acyl-group to the sn-2 position of the glycerol backbone. PA is then transferred to the inner mitochondrial membrane to continue cardiolipin synthesis. Fourth, magnesium-dependent phosphatidate cytidylyltransferase catalyzes the conversion of PA into CDP-diacylglycerol. Fifth, CDP-diacylglycerol--glycerol-3-phosphate 3-phosphatidyltransferase synthesizes phosphatidylglycerophosphate (PGP). Sixth, phosphatidylglycerophosphatase and protein-tyrosine phosphatase dephosphorylates PGP to form phosphatidylglycerol (PG). Last, cardiolipin synthase catalyzes the synthesis of cardiolipin by transferring a phosphatidyl group from a second CDP-diacylglycerol to PG. It requires a divalent metal cation cofactor.

References
PMID 16678169, PMID 21173190, PMID 22409430, PMID 18238778, PMID 16460752, PMID 24549054, PMID 7772607, PMID 14702039, PMID 17974005